Lipopolysaccharide biosynthesis in Salmonella enterica subsp enterica serovar Typhimurium str STm11
Subsystem of AGORA2 Salmonella enterica subsp enterica serovar Typhimurium str STm11, a genome-scale metabolic model of Salmonella enterica subsp enterica serovar Typhimurium str STm11, version 2.01. It holds 30 reactions and 33 genes.

1. 3-deoxy-D-manno-octulosonic-acid 8-phosphate synthease, reversible (KDOPSr), EC 2.5.1.55
   D-Arabinose 5-phosphate + H2O + Phosphoenolpyruvate ⇌ 3-Deoxy-D-manno-octulosonate 8-phosphate + phosphate  (cytosol)
   Genes: B579_RS31240

2. 3-deoxy-manno-octulosonate-8-phosphatase (KDOPP), EC 3.1.3.45
   H2O + 3-Deoxy-D-manno-octulosonate 8-phosphate → 3-Deoxy-D-manno-2-octulosonate + phosphate  (cytosol)
   Genes: WP_000030034.1 or B579_RS45215

3. 3-deoxy-manno-octulosonate cytidylyltransferase (KDOCT2), EC 2.7.7.38
   CTP + 3-Deoxy-D-manno-2-octulosonate → CMP-3-deoxy-D-manno-octulosonate + Diphosphate  (cytosol)
   Genes: (B579_RS46725 or WP_000011576.1) or (B579_RS34845 or WP_000922422.1)

4. 3-deoxy-D-manno-octulosonic acid transferase (CDOSKT), EC 2.4.99.13
   CMP-3-deoxy-D-manno-octulosonate + KDO-lipid IV(A) ⇌ CMP + H+ + KDO(2)-lipid IV(A)  (cytosol)

5. Endotoxin Synthesis (lauroyl transferase) (EDTXS1), EC 2.3.1.-
   Dodecanoyl-ACP (n-C12:0ACP) + KDO(2)-lipid IV(A) → acyl carrier protein + KDO(2)-lipid IV(A) with laurate  (cytosol)
   Genes: WP_000163973.1 or B579_RS42235 or B579_RS49135 or B579_RS40395

6. Endotoxin Synthesis (myristoyl transferase) (EDTXS2), EC 2.3.1.-
   KDO(2)-lipid IV(A) with laurate + Myristoyl-ACP (n-C14:0ACP) → acyl carrier protein + KDO(2)-lipid (A)  (cytosol)
   Genes: WP_001738321.1

7. heptosyltransferase I (LPS core synthesis) (HEPT1), EC 2.4.1.-
   ADP-L-glycero-D-manno-heptose + KDO(2)-lipid (A) → ADP + H+ + heptosyl-kdo2-lipidA  (cytosol)
   Genes: B579_RS38220

8. heptosyltransferase II (LPS core synthesis) (HEPT2), EC 2.4.1.-
   ADP-L-glycero-D-manno-heptose + heptosyl-kdo2-lipidA → ADP + H+ + heptosyl-heptosyl-kdo2-lipidA  (cytosol)
   Genes: B579_RS38225

9. LPS heptose kinase I (LPS core synthesis) (HEPK1), EC 2.7.1.166
   ATP + heptosyl-heptosyl-kdo2-lipidA → ADP + H+ + phospho-heptosyl-heptosyl-kdo2-lipidA  (cytosol)
   Genes: B579_RS38175

10. heptosyltransferase III (LPS core synthesis) (HEPT3), EC 2.4.1.-
   ADP-L-glycero-D-manno-heptose + phospho-heptosyl-heptosyl-kdo2-lipidA → ADP + H+ + heptosyl-phospho-heptosyl-heptosyl-kdo2-lipidA  (cytosol)
   Genes: B579_RS38165

11. LPS heptose kinase II (LPS core synthesis) (HEPK2), EC 2.7.1.167
   ATP + heptosyl-phospho-heptosyl-heptosyl-kdo2-lipidA → ADP + H+ + phospho-heptosyl-phospho-heptosyl-heptosyl-kdo2-lipidA  (cytosol)
   Genes: B579_RS38200

12. 3-deoxy-D-manno-octulosonic acid transferase III (LPS core biosynthesis) (MOAT3C), EC 2.4.99.12
   CMP-3-deoxy-D-manno-octulosonate + phospho-heptosyl-phospho-heptosyl-heptosyl-kdo2-lipidA → CMP + H+ + kdo-phospho-heptosyl-phospho-heptosyl-heptosyl-kdo2-lipidA  (cytosol)
   Genes: B579_RS38205

13. rhamnosyltransferase I (LPS core biosynthesis) (RHAT1), EC 2.4.1.-
   dTDP-L-rhamnose + kdo-phospho-heptosyl-phospho-heptosyl-heptosyl-kdo2-lipidA → dTDP + H+ + inner core oligosaccharide lipid A (E coli)  (cytosol)

14. glucosyltransferase I (LPS core synthesis) (GLCTR1), EC 2.4.1.-
   inner core oligosaccharide lipid A (E coli) + UDPglucose → glucosyl-inner core oligosaccharide lipid A + H+ + UDP  (cytosol)
   Genes: B579_RS38170

15. galactosyltransferase I (LPS core synthesis) (GALT1), EC 2.4.1.-
   glucosyl-inner core oligosaccharide lipid A + UDPglucose → galactosyl-glucosyl-inner core oligosaccharide lipid A + H+ + UDP  (cytosol)
   Genes: B579_RS38185

16. glucosyltransferase II (LPS core synthesis) (GLCTR2), EC 2.4.1.-
   galactosyl-glucosyl-inner core oligosaccharide lipid A + UDPglucose → glucosyl-galactosyl-glucosyl-inner core oligosaccharide lipid A + H+ + UDP  (cytosol)

17. glucosyltransferase III (LPS core synthesis) (GLCTR3), EC 2.4.1.-
   glucosyl-galactosyl-glucosyl-inner core oligosaccharide lipid A + UDPglucose → glucosyl-glucosyl-galactosyl-glucosyl-inner core oligosaccharide lipid A + H+ + UDP  (cytosol)

18. heptosyltransferase IV (LPS core synthesis) (HEPT4), EC 2.4.1.56
   ADP-L-glycero-D-manno-heptose + glucosyl-glucosyl-galactosyl-glucosyl-inner core oligosaccharide lipid A → ADP + core oligosaccharide lipid A + H+  (cytosol)
   Genes: B579_RS38210

19. 3-deoxy-D-manno-octulosonic acid transferase (MOAT), EC 2.4.99.12
   CMP-3-deoxy-D-manno-octulosonate + 2,3,23-Tetrakis(beta-hydroxymyristoyl)-D-glucosaminyl-1,6-beta-D-glucosamine 1,4-bisphosphate → CMP + H+ + KDO-lipid IV(A)  (cytosol)

20. sedoheptulose 7-phosphate isomerase (reversible) (S7PIr), EC 5.3.1.-
   Sedoheptulose 7-phosphate ⇌ D-Glycero-D-manno-heptose 7-phosphate  (cytosol)

21. D-glycero-D-manno-heptose 7-phosphate kinase (GMHEPK), EC 2.7.1.167, 2.7.7.70
   ATP + D-Glycero-D-manno-heptose 7-phosphate → ADP + D-Glycero-D-manno-heptose 1,7-bisphosphate + H+  (cytosol)

22. D-glycero-D-manno-heptose 1,7-bisphosphate phosphatase (GMHEPPA), EC 3.1.3.82, 3.1.3.83
   D-Glycero-D-manno-heptose 1,7-bisphosphate + H2O → D-Glycero-D-manno-heptose 1-phosphate + phosphate  (cytosol)
   Genes: B579_RS34975

23. D-glycero-D-manno-hepose 1-phosphate adenyltransferase (GMHEPAT), EC 2.7.1.167, 2.7.7.70
   ATP + D-Glycero-D-manno-heptose 1-phosphate + H+ → ADP-D-glycero-D-manno-heptose + Diphosphate  (cytosol)

24. ADP-D-glycero-D-manno-heptose epimerase (AGMHE), EC 5.1.3.20
   ADP-D-glycero-D-manno-heptose → ADP-L-glycero-D-manno-heptose  (cytosol)
   Genes: B579_RS38230 or WP_000525751.1

25. dTDP-4-dehydrorhamnose reductase, reversible (TDPDRRr), EC 1.1.1.133
   dTDP-4-dehydro-6-deoxy-L-mannose(2-) + H+ + NADPH ⇌ dTDP-L-rhamnose + NADP+  (cytosol)
   Genes: B579_RS30275 or B579_RS30275

26. UDP-3-O-acetylglucosamine deacetylase (UHGADA), EC 3.5.1.108
   H2O + UDP-3-O-(3-hydroxytetradecanoyl)-N-acetylglucosamine → Acetate + UDP-3-O-(3-hydroxytetradecanoyl)-D-glucosamine  (cytosol)
   Genes: B579_RS34405 or WP_000595487.1

27. UDP-3-O-(3-hydroxymyristoyl)glucosamine acyltransferase (U23GAAT), EC 2.3.1.191
   (R)-3-Hydroxytetradecanoyl-[acyl-carrier protein] + UDP-3-O-(3-hydroxytetradecanoyl)-D-glucosamine → acyl carrier protein + H+ + UDP-2,3-bis(3-hydroxytetradecanoyl)glucosamine  (cytosol)
   Genes: B579_RS34865

28. Lipid A disaccaride synthase (LPADSS), EC 2.4.1.182
   2,3-Bis(3-hydroxytetradecanoyl)-beta-D-glucosaminyl 1-phosphate + UDP-2,3-bis(3-hydroxytetradecanoyl)glucosamine → H+ + Lipid A Disaccharide + UDP  (cytosol)
   Genes: WP_000741212.1 or B579_RS34880

29. Tetraacyldisaccharide 4kinase (TDSK), EC 2.7.1.130
   ATP + Lipid A Disaccharide → ADP + H+ + 2,3,23-Tetrakis(beta-hydroxymyristoyl)-D-glucosaminyl-1,6-beta-D-glucosamine 1,4-bisphosphate  (cytosol)
   Genes: B579_RS46740 or WP_000561681.1

30. UDP-sugar hydrolase (USHD), EC 3.6.1.45
   H2O + UDP-2,3-bis(3-hydroxytetradecanoyl)glucosamine → 2 H+ + 2,3-Bis(3-hydroxytetradecanoyl)-beta-D-glucosaminyl 1-phosphate + UMP  (cytosol)
   Genes: B579_RS44055

Genes: B579_RS38230, WP_000525751.1, WP_000163973.1, B579_RS42235, B579_RS49135, B579_RS40395, WP_001738321.1, B579_RS38185, B579_RS38170, B579_RS34975, B579_RS38175, B579_RS38200, B579_RS38220, B579_RS38225, B579_RS38165, B579_RS38210, B579_RS46725, WP_000011576.1, B579_RS34845, WP_000922422.1, WP_000030034.1, B579_RS45215, B579_RS31240, WP_000741212.1, B579_RS34880, B579_RS38205, B579_RS30275, B579_RS46740, WP_000561681.1, B579_RS34865, B579_RS34405, WP_000595487.1, B579_RS44055